SRR9275152.asm1 (Gibbons-Lab/2021_microbiome_course_data): Pyrimidine metabolism
Organism: an organism or community that the file does not name
20 reactions and 7 genes.
The model file names no subsystems; reactions are grouped by the subsystem or pathway that their identifiers have in BiGG, VMH, KEGG or MetaCyc, so a group may be only a fragment of its pathway.

- N-Carbamoyl-beta-alanine + H2O + 2 H+ -> Beta-Alanine + CO2 + Ammonium in the cytosol. Beta-ureidopropionase (EC 3.5.1.6), encoded by k141_36_11.
- DATP + Uridine -> DADP + H+ + UMP in the cytosol. DATP:uridine 5'-phosphotransferase (EC 2.7.1.48), encoded by k141_2_4.
- DCMP + H2O + H+ -> DUMP + Ammonium in the cytosol. DCMP deaminase (EC 3.5.4.12), encoded by k141_24_33 or k141_99_65.
- DGTP + Uridine -> DGDP + H+ + UMP in the cytosol. DGTP:uridine 5'-phosphotransferase (EC 2.7.1.48), encoded by k141_2_4.
- DTTP + Uridine -> DTDP + H+ + UMP in the cytosol. DTTP:uridine 5'-phosphotransferase (EC 2.7.1.48), encoded by k141_2_4.
- Cytosine + Alpha-D-Ribose 1-phosphate <-> Cytidine + Phosphate in the cytosol. Pyrimidine-nucleoside phosphorylase (cytosine) (EC 2.4.2.2), no gene assigned.
- Cytidine + DATP -> CMP + DADP + H+ in the cytosol. DATP:cytidine 5'-phosphotransferase (EC 2.7.1.48), encoded by k141_2_4.
- Cytidine + DCTP -> CMP + DCDP + H+ in the cytosol. DCTP:cytidine 5'-phosphotransferase (EC 2.7.1.48), encoded by k141_2_4.
- Cytidine + DGTP -> CMP + DGDP + H+ in the cytosol. DGTP:cytidine 5'-phosphotransferase (EC 2.7.1.48), encoded by k141_2_4.
- Cytidine + DTTP -> CMP + DTDP + H+ in the cytosol. DTTP:cytidine 5'-phosphotransferase (EC 2.7.1.48), encoded by k141_2_4.
- Cytidine + DUTP <-> CMP + DUDP + H+ in the cytosol. DUTP:cytidine 5'-phosphotransferase (EC 2.7.1.48), encoded by k141_2_4.
- Cytidine + ITP -> CMP + H+ + IDP in the cytosol. ITP:cytidine 5'-phosphotransferase (EC 2.7.1.48), encoded by k141_134_90 or k141_2_4.
- H+ + IDP + Phosphoenolpyruvate -> ITP + Pyruvate in the cytosol. Pyruvate kinase(5) (EC 2.7.1.40), encoded by k141_56_20.
- ITP + Uridine -> H+ + IDP + UMP in the cytosol. Uridine kinase (ITP:Uridine) (EC 2.7.1.48), encoded by k141_134_90 or k141_2_4.
- Cytidine + UTP -> CMP + H+ + UDP in the cytosol. UTP:cytidine 5'-phosphotransferase (EC 2.7.1.48), encoded by k141_2_4.
- CTP + Reduced FMN -> DCTP + FMN C17H19N4O9P + H2O in the cytosol. RNTR3_2, encoded by k141_125_39.
- DCTP + Uridine -> DCDP + H+ + UMP in the cytosol. DCTP:uridine 5'-phosphotransferase (EC 2.7.1.48), encoded by k141_2_4.
- Reduced FMN + UTP -> DUTP + FMN C17H19N4O9P + H2O in the cytosol. RNTR4_2, encoded by k141_125_39.
- DUTP + Uridine -> DUDP + H+ + UMP in the cytosol. DUTP:uridine 5'-phosphotransferase (EC 2.7.1.48), encoded by k141_2_4.
- Uridine + UTP -> H+ + UDP + UMP in the cytosol. UTP:uridine 5'-phosphotransferase (EC 2.7.1.48), encoded by k141_2_4.